1056 (emmaatlls/git_repository_emma): Tryptophan metabolism
Organism: an organism or community that the file does not name
5 reactions and 10 genes.
The model file names no subsystems; reactions are grouped by the subsystem or pathway that their identifiers have in BiGG, VMH, KEGG or MetaCyc, so a group may be only a fragment of its pathway.

- H+ + L-Tryptophan => CO2 + Tryptamine cytosol in the cytosol. L-Tryptophan decarboxy-lyase (EC 4.1.1.28), no gene assigned.
- H2O + O2 + Tryptamine cytosol => Hydrogen peroxide + Indole 3 acetaldehyde + Ammonium in the cytosol. Tryptamine:oxygen oxidoreductase(deaminating)(flavin-containing) (EC 1.4.3.21, 1.4.3.22, 1.4.3.4, 1.4.3.5, 1.4.3.6, 1.5.3.17), encoded by LGNGDG_01993.
- H2O + Indole 3 acetaldehyde + NAD+ => 2 H+ + Indole 3 acetate + NADH in the cytosol. Aldehyde dehydrogenase (indole-3-acetaldehyde, NAD) (EC 1.2.1.3), encoded by LGNGDG_00729 or LGNGDG_02417 or LGNGDG_02641 or LGNGDG_04116 or LGNGDG_04630 or LGNGDG_05066.
- 2 Oxoadipate + CoA + NAD+ => CO2 + Glutaryl-CoA mitochondria + NADH in the cytosol. ODH2E, encoded by LGNGDG_03988.
- 2-Oxoglutarate + L-Tryptophan <=> L-Glutamate + Indolepyruvate in the cytosol. Tryptophan transaminase (EC 2.6.1.27), encoded by LGNGDG_00602 or LGNGDG_03824.